One subsystem of AGORA2 Enterococcus faecium E1573, a genome-scale metabolic model of Enterococcus faecium E1573, version 2.01: 101 reactions and 7 genes.

- 2-methylpropionyl-ACP,isobutyryl-ACP + H+ + Malonyl-[acyl-carrier protein] => 4-methyl-3-oxo-pentanoyl-ACP + acyl carrier protein + CO2 in the cytosol. 2-methylpropionyl-ACPmalonyl-[acyl-carrier-protein] C-acyltransferase (decarboxylating) (EC 2.3.1.41), encoded by OI5_RS17570 and OI5_RS17550.
- 4-methyl-3-oxo-pentanoyl-ACP + H+ + NADPH <=> 4-methyl-3-hydroxy-pentanoyl-ACP + NADP+ in the cytosol. 4-methyl-3-oxo-pentanoyl-ACPNADP+ oxidoreductase (EC 1.1.1.100), encoded by OI5_RS12815 or OI5_RS17565.
- 3-methylbutanoyl-ACP,isovaleryl-ACP + H+ + Malonyl-[acyl-carrier protein] => 5-methyl-3-oxo-hexanoyl-ACP + acyl carrier protein + CO2 in the cytosol. 3-methylbutanoyl-ACPmalonyl-[acyl-carrier-protein] C-acyltransferase (decarboxylating) (EC 2.3.1.41), encoded by OI5_RS17570 and OI5_RS17550.
- 5-methyl-3-oxo-hexanoyl-ACP + H+ + NADPH <=> 5-methyl-3-hydroxy-hexanoyl-ACP + NADP+ in the cytosol. 5-methyl-3-oxo-hexanoyl-ACPNADP+ oxidoreductase (EC 1.1.1.100), encoded by OI5_RS17565 or OI5_RS12815.
- 5-methyl-3-hydroxy-hexanoyl-ACP => 5-methyl-trans-hex-2-enoyl-ACP + H2O in the cytosol. 5-methyl-3-hydroxy-hexanoyl-ACP hydro-lyase (EC 4.2.1.59), no gene assigned.
- 5-methyl-trans-hex-2-enoyl-ACP + H+ + NADH => 5-methyl-hexanoyl-ACP + NAD+ in the cytosol. 5-methyl-trans-hex-2-enoyl-ACPNAD+ oxidoreductase (A-specific) (EC 1.3.1.9), encoded by OI5_RS15795.
- 5-methyl-hexanoyl-ACP + H+ + Malonyl-[acyl-carrier protein] => 7-methyl-3-oxo-octanoyl-ACP + acyl carrier protein + CO2 in the cytosol. 5-methyl-hexanoyl-ACPmalonyl-[acyl-carrier-protein] C-acyltransferase (decarboxylating) (EC 2.3.1.41), encoded by OI5_RS17570 and OI5_RS17550.
- 7-methyl-3-oxo-octanoyl-ACP + H+ + NADPH <=> 7-methyl-3-hydroxy-octanoyl-ACP + NADP+ in the cytosol. 7-methyl-3-oxo-octanoyl-ACPNADP+ oxidoreductase (EC 1.1.1.100), encoded by OI5_RS17565 or OI5_RS12815.
- 7-methyl-3-hydroxy-octanoyl-ACP => 7-methyl-trans-oct-2-enoyl-ACP + H2O in the cytosol. 7-methyl-3-hydroxy-octanoyl-ACP hydro-lyase (EC 4.2.1.59), no gene assigned.
- 7-methyl-trans-oct-2-enoyl-ACP + H+ + NADH => 7-methyl-octanoyl-ACP + NAD+ in the cytosol. 7-methyl-trans-oct-2-enoyl-ACPNAD+ oxidoreductase (A-specific) (EC 1.3.1.9), encoded by OI5_RS15795.
- 7-methyl-octanoyl-ACP + H+ + Malonyl-[acyl-carrier protein] => 9-methyl-3-oxo-decanoyl-ACP + acyl carrier protein + CO2 in the cytosol. 7-methyl-octanoyl-ACPmalonyl-[acyl-carrier-protein] C-acyltransferase (decarboxylating) (EC 2.3.1.41), encoded by OI5_RS17550 and OI5_RS17570.
- 9-methyl-3-oxo-decanoyl-ACP + H+ + NADPH <=> 9-methyl-3-hydroxy-decanoyl-ACP + NADP+ in the cytosol. 9-methyl-3-oxo-decanoyl-ACPNADP+ oxidoreductase (EC 1.1.1.100), encoded by OI5_RS12815 or OI5_RS17565.
- 9-methyl-3-hydroxy-decanoyl-ACP => 9-methyl-trans-dec-2-enoyl-ACP + H2O in the cytosol. 9-methyl-3-hydroxy-decanoyl-ACP hydro-lyase (EC 4.2.1.59), no gene assigned.
- 9-methyl-trans-dec-2-enoyl-ACP + H+ + NADH => 9-methyl-decanoyl-ACP + NAD+ in the cytosol. 9-methyl-trans-dec-2-enoyl-ACPNAD+ oxidoreductase (A-specific) (EC 1.3.1.9), encoded by OI5_RS15795.
- 9-methyl-decanoyl-ACP + H+ + Malonyl-[acyl-carrier protein] => 11-methyl-3-oxo-dodecanoyl-ACP + acyl carrier protein + CO2 in the cytosol. 9-methyl-decanoyl-ACPmalonyl-[acyl-carrier-protein] C-acyltransferase (decarboxylating) (EC 2.3.1.41), encoded by OI5_RS17570 and OI5_RS17550.
- 11-methyl-3-oxo-dodecanoyl-ACP + H+ + NADPH <=> 11-methyl-3-hydroxy-dodecanoyl-ACP + NADP+ in the cytosol. 11-methyl-3-oxo-dodecanoyl-ACPNADP+ oxidoreductase (EC 1.1.1.100), encoded by OI5_RS12815 or OI5_RS17565.
- 11-methyl-3-hydroxy-dodecanoyl-ACP => 11-methyl-trans-dodec-2-enoyl-ACP + H2O in the cytosol. 11-methyl-3-hydroxy-dodecanoyl-ACP hydro-lyase (EC 4.2.1.59), no gene assigned.
- 11-methyl-trans-dodec-2-enoyl-ACP + H+ + NADH => 11-methyl-dodecanoyl-ACP + NAD+ in the cytosol. 11-methyl-trans-dodec-2-enoyl-ACPNAD+ oxidoreductase (A-specific) (EC 1.3.1.9), encoded by OI5_RS15795.
- 11-methyl-dodecanoyl-ACP + H+ + Malonyl-[acyl-carrier protein] => 13-methyl-3-oxo-tetra-decanoyl-ACP + acyl carrier protein + CO2 in the cytosol. 11-methyl-dodecanoyl-ACPmalonyl-[acyl-carrier-protein] C-acyltransferase (decarboxylating) (EC 2.3.1.41), encoded by OI5_RS17550 and OI5_RS17570.
- 13-methyl-3-oxo-tetra-decanoyl-ACP + H+ + NADPH <=> 13-methyl-3-hydroxy-tetra-decanoyl-ACP + NADP+ in the cytosol. 13-methyl-3-oxo-tetra-decanoyl-ACPNADP+ oxidoreductase (EC 1.1.1.100), encoded by OI5_RS12815 or OI5_RS17565.
- 13-methyl-3-hydroxy-tetra-decanoyl-ACP => 13-methyl-trans-tetra-dec-2-enoyl-ACP + H2O in the cytosol. 13-methyl-3-hydroxy-tetra-decanoyl-ACP hydro-lyase (EC 4.2.1.59), no gene assigned.
- 13-methyl-trans-tetra-dec-2-enoyl-ACP + H+ + NADH => 13-methyl-tetra-decanoyl-ACP + NAD+ in the cytosol. 13-methyl-trans-tetra-dec-2-enoyl-ACPNAD+ oxidoreductase (A-specific) (EC 1.3.1.9), encoded by OI5_RS15795.
- 13-methyl-tetra-decanoyl-ACP + H+ + Malonyl-[acyl-carrier protein] => 15-methyl-3-oxo-hexa-decanoyl-ACP + acyl carrier protein + CO2 in the cytosol. 13-methyl-tetra-decanoyl-ACPmalonyl-[acyl-carrier-protein] C-acyltransferase (decarboxylating) (EC 2.3.1.41), encoded by OI5_RS17550 and OI5_RS17570.
- 15-methyl-3-oxo-hexa-decanoyl-ACP + H+ + NADPH <=> 15-methyl-3-hydroxy-hexa-decanoyl-ACP + NADP+ in the cytosol. 15-methyl-3-oxo-hexa-decanoyl-ACPNADP+ oxidoreductase (EC 1.1.1.100), encoded by OI5_RS17565 or OI5_RS12815.
- 15-methyl-3-hydroxy-hexa-decanoyl-ACP => 15-methyl-trans-hexa-dec-2-enoyl-ACP + H2O in the cytosol. 15-methyl-3-hydroxy-hexa-decanoyl-ACP hydro-lyase (EC 4.2.1.59), no gene assigned.
- 15-methyl-trans-hexa-dec-2-enoyl-ACP + H+ + NADH => 15-methyl-hexa-decanoyl-ACP + NAD+ in the cytosol. 15-methyl-trans-hexa-dec-2-enoyl-ACPNAD+ oxidoreductase (A-specific) (EC 1.3.1.9), encoded by OI5_RS15795.
- 2-methylbutanoyl-ACP,2-methylbutyryl-ACP + H+ + Malonyl-[acyl-carrier protein] => 4-methyl-3-oxo-hexanoyl-ACP + acyl carrier protein + CO2 in the cytosol. 4-methyl-3-oxo-hexanoyl-ACPmalonyl-[acyl-carrier-protein] C-acyltransferase (decarboxylating) (EC 2.3.1.41), encoded by OI5_RS17570 and OI5_RS17550.
- 4-methyl-3-oxo-hexanoyl-ACP + H+ + NADPH <=> 4-methyl-3-hydroxy-hexanoyl-ACP + NADP+ in the cytosol. 4-methyl-3-oxo-hexanoyl-ACPNADP+ oxidoreductase (EC 1.1.1.100), encoded by OI5_RS12815 or OI5_RS17565.
- 4-methyl-3-hydroxy-hexanoyl-ACP => 4-methyl-trans-hex-2-enoyl-ACP + H2O in the cytosol. 4-methyl-3-hydroxy-hexanoyl-ACP hydro-lyase (EC 4.2.1.59), no gene assigned.
- 4-methyl-trans-hex-2-enoyl-ACP + H+ + NADH => 4-methyl-hexanoyl-ACP + NAD+ in the cytosol. 4-methyl-trans-hex-2-enoyl-ACPNAD+ oxidoreductase (A-specific) (EC 1.3.1.9), encoded by OI5_RS15795.
- 4-methyl-hexanoyl-ACP + H+ + Malonyl-[acyl-carrier protein] => 6-methyl-3-oxo-octanoyl-ACP + acyl carrier protein + CO2 in the cytosol. 4-methyl-hexanoyl-ACPmalonyl-[acyl-carrier-protein] C-acyltransferase (decarboxylating) (EC 2.3.1.41), encoded by OI5_RS17550 and OI5_RS17570.
- 6-methyl-3-oxo-octanoyl-ACP + H+ + NADPH <=> 6-methyl-3-hydroxy-octanoyl-ACP + NADP+ in the cytosol. 6-methyl-3-oxo-octanoyl-ACPNADP+ oxidoreductase (EC 1.1.1.100), encoded by OI5_RS17565 or OI5_RS12815.
- 6-methyl-3-hydroxy-octanoyl-ACP => 6-methyl-trans-oct-2-enoyl-ACP + H2O in the cytosol. 6-methyl-3-hydroxy-octanoyl-ACP hydro-lyase (EC 4.2.1.59), no gene assigned.
- 6-methyl-trans-oct-2-enoyl-ACP + H+ + NADH => 6-methyl-octanoyl-ACP + NAD+ in the cytosol. 6-methyl-trans-oct-2-enoyl-ACPNAD+ oxidoreductase (A-specific) (EC 1.3.1.9), encoded by OI5_RS15795.
- 6-methyl-octanoyl-ACP + H+ + Malonyl-[acyl-carrier protein] => 8-methyl-3-oxo-decanoyl-ACP + acyl carrier protein + CO2 in the cytosol. 6-methyl-octanoyl-ACPmalonyl-[acyl-carrier-protein] C-acyltransferase (decarboxylating) (EC 2.3.1.41), encoded by OI5_RS17570 and OI5_RS17550.
- 8-methyl-3-oxo-decanoyl-ACP + H+ + NADPH <=> 8-methyl-3-hydroxy-decanoyl-ACP + NADP+ in the cytosol. 8-methyl-3-oxo-decanoyl-ACPNADP+ oxidoreductase (EC 1.1.1.100), encoded by OI5_RS12815 or OI5_RS17565.
- 8-methyl-3-hydroxy-decanoyl-ACP => 8-methyl-trans-dec-2-enoyl-ACP + H2O in the cytosol. 8-methyl-3-hydroxy-decanoyl-ACP hydro-lyase (EC 4.2.1.59), no gene assigned.
- 8-methyl-trans-dec-2-enoyl-ACP + H+ + NADH => 8-methyl-decanoyl-ACP + NAD+ in the cytosol. 8-methyl-trans-dec-2-enoyl-ACPNAD+ oxidoreductase (A-specific) (EC 1.3.1.9), encoded by OI5_RS15795.
- 8-methyl-decanoyl-ACP + H+ + Malonyl-[acyl-carrier protein] => 10-methyl-3-oxo-dodecanoyl-ACP + acyl carrier protein + CO2 in the cytosol. 8-methyl-decanoyl-ACPmalonyl-[acyl-carrier-protein] C-acyltransferase (decarboxylating) (EC 2.3.1.41), encoded by OI5_RS17570 and OI5_RS17550.
- 10-methyl-3-oxo-dodecanoyl-ACP + H+ + NADPH <=> 10-methyl-3-hydroxy-dodecanoyl-ACP + NADP+ in the cytosol. 10-methyl-3-oxo-dodecanoyl-ACPNADP+ oxidoreductase (EC 1.1.1.100), encoded by OI5_RS12815 or OI5_RS17565.
- 10-methyl-3-hydroxy-dodecanoyl-ACP => 10-methyl-trans-dodec-2-enoyl-ACP + H2O in the cytosol. 10-methyl-3-hydroxy-dodecanoyl-ACP hydro-lyase (EC 4.2.1.59), no gene assigned.
- 10-methyl-trans-dodec-2-enoyl-ACP + H+ + NADH => 10-methyl-dodecanoyl-ACP + NAD+ in the cytosol. 10-methyl-trans-dodec-2-enoyl-ACPNAD+ oxidoreductase (A-specific) (EC 1.3.1.9), encoded by OI5_RS15795.
- 10-methyl-dodecanoyl-ACP + H+ + Malonyl-[acyl-carrier protein] => 12-methyl-3-oxo-tetra-decanoyl-ACP + acyl carrier protein + CO2 in the cytosol. 10-methyl-dodecanoyl-ACPmalonyl-[acyl-carrier-protein] C-acyltransferase (decarboxylating) (EC 2.3.1.41), encoded by OI5_RS17550 and OI5_RS17570.
- 12-methyl-3-oxo-tetra-decanoyl-ACP + H+ + NADPH <=> 12-methyl-3-hydroxy-tetra-decanoyl-ACP + NADP+ in the cytosol. 12-methyl-3-oxo-tetra-decanoyl-ACPNADP+ oxidoreductase (EC 1.1.1.100), encoded by OI5_RS17565 or OI5_RS12815.
- 12-methyl-3-hydroxy-tetra-decanoyl-ACP => 12-methyl-trans-tetra-dec-2-enoyl-ACP + H2O in the cytosol. 12-methyl-3-hydroxy-tetra-decanoyl-ACP hydro-lyase (EC 4.2.1.59), no gene assigned.
- 12-methyl-trans-tetra-dec-2-enoyl-ACP + H+ + NADH => 12-methyl-tetra-decanoyl-ACP + NAD+ in the cytosol. 12-methyl-trans-tetra-dec-2-enoyl-ACPNAD+ oxidoreductase (A-specific) (EC 1.3.1.9), encoded by OI5_RS15795.
- 12-methyl-tetra-decanoyl-ACP + H+ + Malonyl-[acyl-carrier protein] => 14-methyl-3-oxo-hexa-decanoyl-ACP + acyl carrier protein + CO2 in the cytosol. 12-methyl-tetra-decanoyl-ACPmalonyl-[acyl-carrier-protein] C-acyltransferase (decarboxylating) (EC 2.3.1.41), encoded by OI5_RS17550 and OI5_RS17570.
- 14-methyl-3-oxo-hexa-decanoyl-ACP + H+ + NADPH <=> 14-methyl-3-hydroxy-hexa-decanoyl-ACP + NADP+ in the cytosol. 14-methyl-3-oxo-hexa-decanoyl-ACPNADP+ oxidoreductase (EC 1.1.1.100), encoded by OI5_RS12815 or OI5_RS17565.
- 14-methyl-3-hydroxy-hexa-decanoyl-ACP => 14-methyl-trans-hexa-dec-2-enoyl-ACP + H2O in the cytosol. 14-methyl-3-hydroxy-hexa-decanoyl-ACP hydro-lyase (EC 4.2.1.59), no gene assigned.
- 14-methyl-trans-hexa-dec-2-enoyl-ACP + H+ + NADH => 14-methyl-hexa-decanoyl-ACP + NAD+ in the cytosol. 14-methyl-trans-hexa-dec-2-enoyl-ACPNAD+ oxidoreductase (A-specific) (EC 1.3.1.9), encoded by OI5_RS15795.
- H+ + NADH + trans-Dec-2-enoyl-[acyl-carrier protein] => Decanoyl-ACP (n-C10:0ACP) + NAD+ in the cytosol. enoyl-[acyl-carrier-protein] reductase (NADH) (n-C10:0) (EC 1.3.1.9), encoded by OI5_RS15795.
- Decanoyl-ACP (n-C10:0ACP) + H+ + Malonyl-[acyl-carrier protein] => 3-Oxododecanoyl-[acyl-carrier protein] + acyl carrier protein + CO2 in the cytosol. 3-oxoacyl-[acyl-carrier-protein] synthase (n-C12:0) (EC 2.3.1.41), encoded by OI5_RS17570 and OI5_RS17550.
- 3-Oxododecanoyl-[acyl-carrier protein] + H+ + NADPH <=> (R)-3-Hydroxydodecanoyl-[acyl-carrier protein] + NADP+ in the cytosol. 3-oxoacyl-[acyl-carrier-protein] reductase (n-C12:0) (EC 1.1.1.100), encoded by OI5_RS17565 or OI5_RS12815.
- 10-methyl-trans-undec-2-enoyl-ACP + H+ + NADH => 10-methyl-undecanoyl-ACP + NAD+ in the cytosol. 10-methyl-trans-undec-2-enoyl-ACPNAD+ oxidoreductase (A-specific) (EC 1.3.1.9), encoded by OI5_RS15795.
- 10-methyl-undecanoyl-ACP + H+ + Malonyl-[acyl-carrier protein] => 12-methyl-3-oxo-tridecanoyl-ACP + acyl carrier protein + CO2 in the cytosol. 10-methyl-undecanoyl-ACPmalonyl-[acyl-carrier-protein] C-acyltransferase (decarboxylating) (EC 2.3.1.41), encoded by OI5_RS17570 and OI5_RS17550.
- 12-methyl-3-oxo-tridecanoyl-ACP + H+ + NADPH <=> 12-methyl-3-hydroxy-tridecanoyl-ACP + NADP+ in the cytosol. 12-methyl-3-oxo-tridecanoyl-ACPNADP+ oxidoreductase (EC 1.1.1.100), encoded by OI5_RS17565 or OI5_RS12815.
- H+ + NADH + trans-Dodec-2-enoyl-[acyl-carrier protein] => Dodecanoyl-ACP (n-C12:0ACP) + NAD+ in the cytosol. enoyl-[acyl-carrier-protein] reductase (NADH) (n-C12:0) (EC 1.3.1.9), encoded by OI5_RS15795.
- Dodecanoyl-ACP (n-C12:0ACP) + H+ + Malonyl-[acyl-carrier protein] => 3-Oxotetradecanoyl-[acyl-carrier protein] + acyl carrier protein + CO2 in the cytosol. 3-oxoacyl-[acyl-carrier-protein] synthase (n-C14:0) (EC 2.3.1.41), encoded by OI5_RS17570 and OI5_RS17550.
- 3-Oxotetradecanoyl-[acyl-carrier protein] + H+ + NADPH <=> (R)-3-Hydroxytetradecanoyl-[acyl-carrier protein] + NADP+ in the cytosol. 3-oxoacyl-[acyl-carrier-protein] reductase (n-C14:0) (EC 1.1.1.100), encoded by OI5_RS17565 or OI5_RS12815.
- 12-methyl-trans-tridec-2-enoyl-ACP + H+ + NADH => 12-methyl-tridecanoyl-ACP + NAD+ in the cytosol. 12-methyl-trans-tridec-2-enoyl-ACPNAD+ oxidoreductase (A-specific) (EC 1.3.1.9), encoded by OI5_RS15795.
- 12-methyl-tridecanoyl-ACP + H+ + Malonyl-[acyl-carrier protein] => 14-methyl-3-oxo-pentadecanoyl-ACP + acyl carrier protein + CO2 in the cytosol. 12-methyl-tridecanoyl-ACPmalonyl-[acyl-carrier-protein] C-acyltransferase (decarboxylating) (EC 2.3.1.41), encoded by OI5_RS17570 and OI5_RS17550.
- 14-methyl-3-oxo-pentadecanoyl-ACP + H+ + NADPH <=> 14-methyl-3-hydroxy-pentadecanoyl-ACP + NADP+ in the cytosol. 14-methyl-3-oxo-pentadecanoyl-ACPNADP+ oxidoreductase (EC 1.1.1.100), encoded by OI5_RS12815 or OI5_RS17565.
- H+ + NADH + trans-Tetradec-2-enoyl-[acyl-carrier protein] => Myristoyl-ACP (n-C14:0ACP) + NAD+ in the cytosol. enoyl-[acyl-carrier-protein] reductase (NADH) (n-C14:0) (EC 1.3.1.9), encoded by OI5_RS15795.
- H+ + Malonyl-[acyl-carrier protein] + Myristoyl-ACP (n-C14:0ACP) => 3-Oxohexadecanoyl-[acyl-carrier protein] + acyl carrier protein + CO2 in the cytosol. 3-oxoacyl-[acyl-carrier-protein] synthase (n-C16:0) (EC 2.3.1.41), encoded by OI5_RS17550 and OI5_RS17570.
- 3-Oxohexadecanoyl-[acyl-carrier protein] + H+ + NADPH <=> R-3-hydroxypalmitoyl-[acyl-carrier protein] + NADP+ in the cytosol. 3-oxoacyl-[acyl-carrier-protein] reductase (n-C16:0) (EC 1.1.1.100), encoded by OI5_RS17565 or OI5_RS12815.
- 14-methyl-trans-pentadec-2-enoyl-ACP + H+ + NADH => 14-methyl-pentadecanoyl-ACP + NAD+ in the cytosol. 14-methyl-trans-pentadec-2-enoyl-ACPNAD+ oxidoreductase (A-specific) (EC 1.3.1.9), encoded by OI5_RS15795.
- H+ + NADH + trans-Hexadec-2-enoyl-[acyl-carrier protein] => NAD+ + Palmitoyl-ACP (n-C16:0ACP) in the cytosol. enoyl-[acyl-carrier-protein] reductase (NADH) (n-C16:0) (EC 1.3.1.9), encoded by OI5_RS15795.
- H+ + Malonyl-[acyl-carrier protein] + Palmitoyl-ACP (n-C16:0ACP) => 3-Oxooctadecanoyl-[acyl-carrier protein] + acyl carrier protein + CO2 in the cytosol. 3-oxoacyl-[acyl-carrier-protein] synthase (n-C18:0) (EC 2.3.1.41), encoded by OI5_RS17570 and OI5_RS17550.
- 3-Oxooctadecanoyl-[acyl-carrier protein] + H+ + NADPH <=> (R)-3-Hydroxyoctadecanoyl-[acyl-carrier protein] + NADP+ in the cytosol. 3-oxoacyl-[acyl-carrier-protein] reductase (n-C18:0) (EC 1.1.1.100), encoded by OI5_RS12815 or OI5_RS17565.
- H+ + NADH + trans-octadec-2-enoyl-[acyl-carrier protein] => NAD+ + Octadecanoyl-ACP (n-C18:0ACP) in the cytosol. enoyl-[acyl-carrier-protein] reductase (NADH) (n-C18:0) (EC 1.3.1.9), encoded by OI5_RS15795.
- But-2-enoyl-[acyl-carrier protein] + H+ + NADH => Butyryl-ACP (n-C4:0ACP) + NAD+ in the cytosol. enoyl-[acyl-carrier-protein] reductase (NADH) (n-C4:0) (EC 1.3.1.9), encoded by OI5_RS15795.
- Butyryl-ACP (n-C4:0ACP) + H+ + Malonyl-[acyl-carrier protein] => 3-Oxohexanoyl-[acyl-carrier protein] + acyl carrier protein + CO2 in the cytosol. 3-oxoacyl-[acyl-carrier-protein] synthase (n-C6:0) (EC 2.3.1.41), encoded by OI5_RS17570 and OI5_RS17550.
- 3-Oxohexanoyl-[acyl-carrier protein] + H+ + NADPH <=> (R)-3-Hydroxyhexanoyl-[acyl-carrier protein] + NADP+ in the cytosol. 3-oxoacyl-[acyl-carrier-protein] reductase (n-C6:0) (EC 1.1.1.100), encoded by OI5_RS12815 or OI5_RS17565.
- 4-methyl-trans-pent-2-enoyl-ACP + H+ + NADH => 4-methyl-pentanoyl-ACP + NAD+ in the cytosol. 4-methyl-trans-pent-2-enoyl-ACPNAD+ oxidoreductase (A-specific) (EC 1.3.1.9), encoded by OI5_RS15795.
- 4-methyl-pentanoyl-ACP + H+ + Malonyl-[acyl-carrier protein] => 6-methyl-3-oxo-heptanoyl-ACP + acyl carrier protein + CO2 in the cytosol. 4-methyl-pentanoyl-ACPmalonyl-[acyl-carrier-protein] C-acyltransferase (decarboxylating) (EC 2.3.1.41), encoded by OI5_RS17570 and OI5_RS17550.
- 6-methyl-3-oxo-heptanoyl-ACP + H+ + NADPH <=> 6-methyl-3-hydroxy-heptanoyl-ACP + NADP+ in the cytosol. 6-methyl-3-oxo-heptanoyl-ACPNADP+ oxidoreductase (EC 1.1.1.100), encoded by OI5_RS12815 or OI5_RS17565.
- H+ + NADH + trans-Hex-2-enoyl-[acyl-carrier protein] => Hexanoyl-ACP (n-C6:0ACP) + NAD+ in the cytosol. enoyl-[acyl-carrier-protein] reductase (NADH) (n-C6:0) (EC 1.3.1.9), encoded by OI5_RS15795.
- H+ + Hexanoyl-ACP (n-C6:0ACP) + Malonyl-[acyl-carrier protein] => 3-Oxooctanoyl-[acyl-carrier protein] + acyl carrier protein + CO2 in the cytosol. 3-oxoacyl-[acyl-carrier-protein] synthase (n-C8:0) (EC 2.3.1.41), encoded by OI5_RS17550 and OI5_RS17570.
- 3-Oxooctanoyl-[acyl-carrier protein] + H+ + NADPH <=> (R)-3-Hydroxyoctanoyl-[acyl-carrier protein] + NADP+ in the cytosol. 3-oxoacyl-[acyl-carrier-protein] reductase (n-C8:0) (EC 1.1.1.100), encoded by OI5_RS12815 or OI5_RS17565.
- 6-methyl-trans-hept-2-enoyl-ACP + H+ + NADH => 6-methyl-heptanoyl-ACP + NAD+ in the cytosol. 6-methyl-trans-hept-2-enoyl-ACPNAD+ oxidoreductase (A-specific) (EC 1.3.1.9), encoded by OI5_RS15795.
- 6-methyl-heptanoyl-ACP + H+ + Malonyl-[acyl-carrier protein] => 8-methyl-3-oxo-nonanoyl-ACP + acyl carrier protein + CO2 in the cytosol. 6-methyl-heptanoyl-ACPmalonyl-[acyl-carrier-protein] C-acyltransferase (decarboxylating) (EC 2.3.1.41), encoded by OI5_RS17550 and OI5_RS17570.
- 8-methyl-3-oxo-nonanoyl-ACP + H+ + NADPH <=> 8-methyl-3-hydroxy-nonanoyl-ACP + NADP+ in the cytosol. 8-methyl-3-oxo-nonanoyl-ACPNADP+ oxidoreductase (EC 1.1.1.100), encoded by OI5_RS12815 or OI5_RS17565.
- H+ + NADH + trans-Oct-2-enoyl-[acyl-carrier protein] => NAD+ + Octanoyl-ACP (n-C8:0ACP) in the cytosol. enoyl-[acyl-carrier-protein] reductase (NADH) (n-C8:0) (EC 1.3.1.9), encoded by OI5_RS15795.
- H+ + Malonyl-[acyl-carrier protein] + Octanoyl-ACP (n-C8:0ACP) => 3-Oxodecanoyl-[acyl-carrier protein] + acyl carrier protein + CO2 in the cytosol. 3-oxoacyl-[acyl-carrier-protein] synthase (n-C10:0) (EC 2.3.1.41), encoded by OI5_RS17550 and OI5_RS17570.
- 3-Oxodecanoyl-[acyl-carrier protein] + H+ + NADPH <=> (R)-3-Hydroxydecanoyl-[acyl-carrier protein] + NADP+ in the cytosol. 3-oxoacyl-[acyl-carrier-protein] reductase (n-C10:0) (EC 1.1.1.100), encoded by OI5_RS17565 or OI5_RS12815.
- 8-methyl-trans-non-2-enoyl-ACP + H+ + NADH => 8-methyl-nonanoyl-ACP + NAD+ in the cytosol. 8-methyl-trans-non-2-enoyl-ACPNAD+ oxidoreductase (A-specific) (EC 1.3.1.9), encoded by OI5_RS15795.
- 8-methyl-nonanoyl-ACP + H+ + Malonyl-[acyl-carrier protein] => 10-methyl-3-oxo-undecanoyl-ACP + acyl carrier protein + CO2 in the cytosol. 8-methyl-nonanoyl-ACPmalonyl-[acyl-carrier-protein] C-acyltransferase (decarboxylating) (EC 2.3.1.41), encoded by OI5_RS17550 and OI5_RS17570.
- 10-methyl-3-oxo-undecanoyl-ACP + H+ + NADPH <=> 10-methyl-3-hydroxy-undecanoyl-ACP + NADP+ in the cytosol. 10-methyl-3-oxo-undecanoyl-ACPNADP+ oxidoreductase (EC 1.1.1.100), encoded by OI5_RS12815 or OI5_RS17565.
- ATP + CoA + tetradecanoate (n-C14:0) => AMP + Diphosphate + Tetradecanoyl-CoA (n-C14:0CoA) in the cytosol. Fatty-Acid- Coenzyme A Ligase (Tetradecanoate) (EC 6.2.1.3), encoded by OI5_RS06265 or OI5_RS08635.
- ATP + CoA + Hexadecanoate (n-C16:0) => AMP + Palmitoyl-CoA (n-C16:0CoA) + Diphosphate in the cytosol. C160 Fatty Acid Activation (EC 6.2.1.3), encoded by OI5_RS06265 or OI5_RS08635.
- ATP + CoA + Hexadecenoate (n-C16:1) <=> AMP + Hexadecenoyl-CoA (n-C16:1CoA) + Diphosphate in the cytosol. Fatty-Acid- Coenzyme A Ligase (Hexadecenoate), encoded by OI5_RS06265 or OI5_RS08635.
- ATP + CoA + octadecanoate (n-C18:0) => AMP + Diphosphate + Stearoyl-CoA (n-C18:0CoA) in the cytosol. C180 Fatty Acid Activation (EC 6.2.1.3), encoded by OI5_RS06265 or OI5_RS08635.
- ATP + CoA + octadecenoate (n-C18:1) => AMP + Octadecenoyl-CoA (n-C18:1CoA) + Diphosphate in the cytosol. C181 Fatty Acid Activation (EC 6.2.1.3), encoded by OI5_RS06265 or OI5_RS08635.
- ATP + CoA + Fatty acid (Anteiso-C15:0) <=> fa4coa,Anteiso-C15:0 CoA Anteisopentadecanoyl-CoA + AMP + Diphosphate in the cytosol. fatty-acid--CoA ligase (ANTEISO15) (EC 6.2.1.3), encoded by OI5_RS06265 or OI5_RS08635.
- ATP + CoA + Fatty acid (Anteiso-C17:0) <=> fa12coa,Anteiso-C17:0 CoA Anteisoheptadecanoyl-CoA + AMP + Diphosphate in the cytosol. fatty-acid--CoA ligase (ANTEISO17) (EC 6.2.1.3), encoded by OI5_RS08635 or OI5_RS06265.
- ATP + CoA + Fatty acid (Iso-C14:0) <=> AMP + fa1coa,Iso-C14:0 CoA Isotetradecanoyl-CoA + Diphosphate in the cytosol. fatty-acid--CoA ligase (ISO14) (EC 6.2.1.3), encoded by OI5_RS08635 or OI5_RS06265.
- ATP + CoA + Fatty acid (Iso-C15:0) <=> AMP + fa3coa,Iso-C15:0 CoA Isopentadecanoyl-CoA + Diphosphate in the cytosol. fatty-acid--CoA ligase (ISO15) (EC 6.2.1.3), encoded by OI5_RS08635 or OI5_RS06265.
- ATP + CoA + Fatty acid (iso-C16:0) <=> AMP + fa6coa,Iso-C16:0 CoA Isohexadecanoyl-CoA + Diphosphate in the cytosol. fatty-acid--CoA ligase (ISO16) (EC 6.2.1.3), encoded by OI5_RS06265 or OI5_RS08635.
- ATP + CoA + Fatty acid (Iso-C17:0) <=> AMP + fa11coa, Iso-C17:0 CoA Isoheptadecanoyl-CoA + Diphosphate in the cytosol. fatty-acid--CoA ligase (ISO17) (EC 6.2.1.3), encoded by OI5_RS06265 or OI5_RS08635.
- Acetyl-ACP + H+ + Malonyl-[acyl-carrier protein] => acyl carrier protein + Acetoacetyl-ACP + CO2 in the cytosol. beta-ketoacyl-ACP synthase (EC 2.3.1.41), encoded by OI5_RS17570 and OI5_RS17550.
- Acetoacetyl-ACP + H+ + NADPH <=> (3R)-3-Hydroxyacyl-[acyl-carrier protein] + NADP+ in the cytosol. 3-oxoacyl-[acyl-carrier-protein] reductase (n-C4:0) (EC 1.1.1.100), encoded by OI5_RS17565 or OI5_RS12815.

Subsystem: Fatty acid synthesis